One carbon pool by folate in Dielma fastidiosa (metagenomic species pangenome msp_1264c)
Subsystem of Gut microbiome atlas model msp_1264c, a genome-scale metabolic model of Dielma fastidiosa (metagenomic species pangenome msp_1264c). It holds 5 reactions.
The model file names no subsystems; reactions are grouped by the subsystem or pathway that their identifiers have in BiGG, VMH, KEGG or MetaCyc, so a group may be only a fragment of its pathway.

1. 5,10-methylenetetrahydrofolate:NADP+ oxidoreductase, EC 1.5.1.5
   NADP + 5-10-Methylenetetrahydrofolate <-> NADPH + 5-10-Methenyltetrahydrofolate  (cytosol)

2. 5,10-Methenyltetrahydrofolate 5-hydrolase(decyclizing), EC 3.5.4.9, 6.3.4.3
   H2O + 5-10-Methenyltetrahydrofolate <-> H+ + 10-Formyltetrahydrofolate  (cytosol)

3. S-Aminomethyldihydrolipoylprotein:(6S)-tetrahydrofolate, EC 2.1.2.10
   H2O + 5-10-Methenyltetrahydrofolate <-> H+ + 5-Formyltetrahydrofolate  (cytosol)

4. 5,6,7,8-Tetrahydrofolate:NAD+ oxidoreductase, EC 1.5.1.3
   2 NAD + Tetrahydrofolate <-> 2 NADH + 2 H+ + Folate  (cytosol)

5. 5-methyltetrahydrofolate:ferredoxin oxidoreductase, EC 1.5.7.1
   2 H+ + 5-10-Methylenetetrahydrofolate + 2 Reducedferredoxin -> 5-Methyltetrahydrofolate + 2 Oxidizedferredoxin  (cytosol)